ECOR31_model (tsuruubi/ECORMA): Tyrosine, Tryptophan, and Phenylalanine Metabolism
Organism: an organism or community that the file does not name
23 reactions and 26 genes.
The model file names no subsystems; reactions are grouped by the subsystem or pathway that their identifiers have in BiGG, VMH, KEGG or MetaCyc, so a group may be only a fragment of its pathway.

1. 3-deoxy-D-arabino-heptulosonate 7-phosphate synthetase, EC 2.5.1.54
   D-Erythrose 4-phosphate + H2O + Phosphoenolpyruvate -> 2-Dehydro-3-deoxy-D-arabino-heptonate 7-phosphate + Phosphate  (cytosol)
   Genes: ECOR31_cds_0430 or ECOR31_cds_0511 or ECOR31_cds_1015

2. 3-dehydroquinate synthase, EC 4.2.3.4
   2-Dehydro-3-deoxy-D-arabino-heptonate 7-phosphate -> 3-Dehydroquinate + Phosphate  (cytosol)
   Genes: ECOR31_cds_3650

3. 3-dehydroquinate dehydratase, irreversible, EC 4.2.1.10
   3-Dehydroquinate -> 3-Dehydroshikimate + H2O  (cytosol)
   Genes: ECOR31_cds_0499 or ECOR31_cds_1006

4. Shikimate dehydrogenase, EC 1.1.1.25, 1.1.1.282
   3-Dehydroshikimate + H+ + NADPH <-> NADP+ + Shikimate  (cytosol)
   Genes: ECOR31_cds_0498 or ECOR31_cds_4782

5. Shikimate kinase, EC 2.7.1.71
   ATP + Shikimate -> ADP + H+ + Shikimate 5-phosphate  (cytosol)
   Genes: ECOR31_cds_0903 or ECOR31_cds_3649

6. 3-phosphoshikimate 1-carboxyvinyltransferase, EC 2.5.1.19
   Phosphoenolpyruvate + Shikimate 5-phosphate <-> 5-O-(1-Carboxyvinyl)-3-phosphoshikimate + Phosphate  (cytosol)
   Genes: ECOR31_cds_0268

7. Chorismate synthase, EC 4.2.3.5
   5-O-(1-Carboxyvinyl)-3-phosphoshikimate -> Chorismate + Phosphate  (cytosol)
   Genes: ECOR31_cds_1536

8. Anthranilate synthase, EC 4.1.3.27
   Chorismate + L-Glutamine -> Anthranilate + L-Glutamate + H+ + Pyruvate  (cytosol)
   Genes: ECOR31_cds_0381 or ECOR31_cds_1615 or (ECOR31_cds_1615 and ECOR31_cds_1616)

9. Anthranilate phosphoribosyltransferase, EC 2.4.2.18
   Anthranilate + 5-Phospho-alpha-D-ribose 1-diphosphate -> Diphosphate + N-(5-Phospho-D-ribosyl)anthranilate  (cytosol)
   Genes: ECOR31_cds_0381 or ECOR31_cds_1615

10. Phosphoribosylanthranilate isomerase (irreversible), EC 5.3.1.24
   N-(5-Phospho-D-ribosyl)anthranilate -> 1-(2-Carboxyphenylamino)-1-deoxy-D-ribulose 5-phosphate  (cytosol)
   Genes: ECOR31_cds_1614

11. Indole-3-glycerol-phosphate synthase, EC 4.1.1.48
   1-(2-Carboxyphenylamino)-1-deoxy-D-ribulose 5-phosphate + H+ -> C'-(3-Indolyl)-glycerol 3-phosphate + CO2 + H2O  (cytosol)
   Genes: ECOR31_cds_1614

12. Tryptophan synthase (indoleglycerol phosphate), EC 4.2.1.20
   C'-(3-Indolyl)-glycerol 3-phosphate + L-Serine -> Glyceraldehyde 3-phosphate + H2O + L-Tryptophan  (cytosol)
   Genes: ECOR31_cds_1613 or (ECOR31_cds_1612 and ECOR31_cds_1613)

13. Tryptophanase (L-tryptophan), EC 4.1.99.1
   H2O + L-Tryptophan <-> Indole + Ammonium + Pyruvate  (cytosol)
   Genes: ECOR31_cds_3223

14. Tryptophan synthase (indole), EC 4.2.1.122, 4.2.1.20
   Indole + L-Serine -> H2O + L-Tryptophan  (cytosol)
   Genes: ECOR31_cds_1613 or (ECOR31_cds_1612 and ECOR31_cds_1613)

15. Tryptophan synthase (indoleglycerol phosphate), EC 4.1.2.8, 4.2.1.20
   C'-(3-Indolyl)-glycerol 3-phosphate -> Glyceraldehyde 3-phosphate + Indole  (cytosol)
   Genes: ECOR31_cds_1613 or (ECOR31_cds_1612 and ECOR31_cds_1613)

16. Phenylalanine transaminase, EC 2.6.1.1, 2.6.1.5, 2.6.1.57, 2.6.1.9
   2-Oxoglutarate + L-Phenylalanine <-> L-Glutamate + Phenylpyruvate  (cytosol)
   Genes: ECOR31_cds_0248 or ECOR31_cds_1908 or ECOR31_cds_3351 or ECOR31_cds_3473

17. Tyrosine transaminase, EC 2.6.1.1, 2.6.1.5, 2.6.1.57, 2.6.1.9
   2-Oxoglutarate + L-Tyrosine <-> 3-(4-Hydroxyphenyl)pyruvate + L-Glutamate  (cytosol)
   Genes: ECOR31_cds_0248 or ECOR31_cds_1908 or ECOR31_cds_3351 or ECOR31_cds_3473

18. Chorismate mutase, EC 5.4.99.5
   Chorismate -> Prephenate  (cytosol)
   Genes: ECOR31_cds_1013 or ECOR31_cds_1014

19. Prephenate dehydrogenase, EC 1.3.1.12
   NAD+ + Prephenate -> 3-(4-Hydroxyphenyl)pyruvate + CO2 + NADH  (cytosol)
   Genes: ECOR31_cds_1014

20. Prephenate dehydratase, EC 4.2.1.51, 4.2.1.91
   H+ + Prephenate -> CO2 + H2O + Phenylpyruvate  (cytosol)
   Genes: ECOR31_cds_1013

21. Quinate dehydrogenase, EC 1.1.1.24, 1.1.1.282
   NAD+ + Quinate -> 3-Dehydroquinate + H+ + NADH  (cytosol)
   Genes: ECOR31_cds_0498

22. Quinate dehydrogenase (NADP)
   NADP+ + Quinate -> 3-Dehydroquinate + H+ + NADPH  (cytosol)
   Genes: ECOR31_cds_0498

23. Phospho-L-tyrosine phosphatase (periplasmic)
   H2O + Phosphotyrosine -> Phosphate + L-Tyrosine  (periplasm)
   Genes: ECOR31_cds_3471

Genes: ECOR31_cds_0381, ECOR31_cds_1615, ECOR31_cds_1616, ECOR31_cds_1013, ECOR31_cds_1014, ECOR31_cds_1536, ECOR31_cds_0430, ECOR31_cds_0511, ECOR31_cds_1015, ECOR31_cds_3650, ECOR31_cds_0499, ECOR31_cds_1006, ECOR31_cds_1614, ECOR31_cds_0248, ECOR31_cds_1908, ECOR31_cds_3351, ECOR31_cds_3473, ECOR31_cds_0268, ECOR31_cds_0498, ECOR31_cds_4782, ECOR31_cds_0903, ECOR31_cds_3649, ECOR31_cds_3223, ECOR31_cds_1613, ECOR31_cds_1612, ECOR31_cds_3471